lane122s000532_bin.1.p (franciscozorrilla/soil_auxo): Reactions with no subsystem
Organism: an organism or community that the file does not name
4 reactions and 2 genes.

1. 1 4 dihydroxy 2 naphthoate octaprenyltransferase (DHNAOT_1)
   1,4-Dihydroxy-2-naphthoate + NAD+ + All-trans-Octaprenyl diphosphate => 2-Demethylmenaquinone 8 + CO2 + NADH + Diphosphate  (cytosol)

2. Glutamyl tRNA synthetase (GLUTRS_2)
   ATP + L-Glutamate + TRNA (Glu) => AMP + L-Glutamyl-tRNA(Glu) + Diphosphate  (cytosol)

3. NADH oxidase (NOX), EC 1.6.3.1, 1.6.3.3
   H+ + NADH + O2 => Hydrogen peroxide + NAD+  (cytosol)
   Genes: NODE_3_length_604838_cov_116_876490_367 and NODE_5_length_267825_cov_149_979145_104
   Rhea 11264, 11265; KEGG R07171; MetaNetX MNXR102010

4. Biomass reaction (Growth)
   0.000223 10-Formyltetrahydrofolate + 0.513689 L-Alanine + 0.000223 S-Adenosyl-L-methionine + 0.295792 L-Arginine + 0.241055 L-Asparagine + 0.241055 L-Aspartate + 54.1248 ATP + 0.005205 Calcium + 0.005205 Chloride + 0.000576 CoA + 0.0001 Co2+ + 0.133508 CTP + 0.000709 Copper + 0.09158 L-Cysteine + 0.026166 DATP + 0.027017 DCTP + 0.027017 DGTP + 0.026166 DTTP + 0.000223 FAD + 0.006715 Fe2+ + 0.007808 Iron (Fe3+) + 0.26316 L-Glutamine + 0.26316 L-Glutamate + 0.612638 Glycine + 0.215096 GTP + 48.6015 H2O + 0.094738 L-Histidine + 0.290529 L-Isoleucine + 0.195193 Potassium + 0.450531 L-Leucine + 0.343161 L-Lysine + 0.153686 L-Methionine + 0.008675 Magnesium + 0.000223 5,10-Methylenetetrahydrofolate + 0.000691 Manganese + 0.0001 Menaquinol 8 + 0.001831 NAD+ + 0.000447 NADP+ + 0.185265 L-Phenylalanine + 0.221055 L-Proline + 0.000223 Pyridoxal 5'-phosphate + 0.000223 Riboflavin C17H20N4O6 + 0.215792 L-Serine + 0.004338 Sulfate + 0.000223 5,6,7,8-Tetrahydrofolate + 0.000223 Thiamine diphosphate + 0.253687 L-Threonine + 0.056843 L-Tryptophan + 0.137896 L-Tyrosine + 0.1 Undecaprenyl-diphospho-N-acetylmuramoyl-(N-acetylglucosamine)-L-ala-D-glu-meso-2,6-diaminopimeloyl-D-ala-D-ala + 0.144104 UTP + 0.423162 L-Valine + 0.000341 Zinc => 53.95 ADP + 53.95 H+ + 53.9457 Phosphate + 0.773903 Diphosphate  (cytosol)

Genes: NODE_3_length_604838_cov_116_876490_367, NODE_5_length_267825_cov_149_979145_104